ectocyc_23_juillet_correct_with_REVERSE (sthiele/pyasp): vitamin E biosynthesis (tocopherols)
Organism: an organism or community that the file does not name
6 reactions.
The model file names no subsystems; reactions are grouped by the subsystem or pathway that their identifiers have in BiGG, VMH, KEGG or MetaCyc, so a group may be only a fragment of its pathway.

1. rxn07334
   2-methyl-6-phytyl-1,4-benzoquinol: C27H46O2 -> delta-tocopherol: C27H46O2  (CCO-CYTOSOL)

2. rxn07335
   delta-tocopherol: C27H46O2 + S-adenosyl-L-methionine: C15H23N6O5S -> H+: H + beta-tocopherol: C28H48O2 + S-adenosyl-L-homocysteine: C14H20N6O5S  (CCO-CYTOSOL)

3. rxn07331
   H+: H + homogentisate: C8H7O4 + phytyl diphosphate: C20H39O7P2 -> 2-methyl-6-phytyl-1,4-benzoquinol: C27H46O2 + CO2: CO2 + diphosphate: HO7P2  (CCO-CYTOSOL)

4. rxn07332
   2-methyl-6-phytyl-1,4-benzoquinol: C27H46O2 + S-adenosyl-L-methionine: C15H23N6O5S -> H+: H + 2,3-dimethyl-6-phytyl-1,4-benzoquinol: C28H48O2 + S-adenosyl-L-homocysteine: C14H20N6O5S  (CCO-CYTOSOL)

5. rxn07333
   2,3-dimethyl-6-phytyl-1,4-benzoquinol: C28H48O2 -> gamma-tocopherol: C28H48O2  (CCO-CYTOSOL)

6. S-adenosyl-L-methionine:gamma-tocopherol 5-O-methyltransferase
   gamma-tocopherol: C28H48O2 + S-adenosyl-L-methionine: C15H23N6O5S -> H+: H + S-adenosyl-L-homocysteine: C14H20N6O5S + alpha-tocopherol: C29H50O2  (CCO-CYTOSOL)